Pathway: Microbial metabolism in diverse environments - Purpureocillium lilacinum (part 2 of 2)
KEGG pathway plj01120
Organism: Purpureocillium lilacinum (Eukaryotes > Fungi > Ascomycetes > Sordariomycetes)
Projected from a reference pathway through KEGG orthologs, so not all of it need apply to this organism.

## Further reactions
  L-Pipecolate <=> (S)-2,3,4,5-Tetrahydropyridine-2-carboxylate. L-Pipecolate + Oxygen <=> (S)-2,3,4,5-Tetrahydropyridine-2-carboxylate + Hydrogen peroxide (R02204, EC 1.5.3.7). Catalysed by sarcosine oxidase / L-pipecolate oxidase: PLICBS_001531 (28882437), PLICBS_005221 (28883925), PLICBS_006029 (28884817), PLICBS_006066 (28884864), PLICBS_003496 (28888292), PLICBS_009556 (28890218), PLICBS_009037 (28892873), PLICBS_006767 (90643170).
  Hydrogen sulfide + O-Acetyl-L-serine <=> Acetate + L-Cysteine. O-Acetyl-L-serine + Hydrogen sulfide <=> L-Cysteine + Acetate (R00897, EC 2.5.1.47). Catalysed by cysteine synthase: PLICBS_002968 (28887734), PLICBS_004509 (28891194); O-acetylhomoserine/O-acetylserine sulfhydrylase: PLICBS_008214 (28889341).
  L-Serine <=> 5,10-Methylenetetrahydromethanopterin. L-Serine + 5,6,7,8-Tetrahydromethanopterin <=> 5,10-Methylenetetrahydromethanopterin + Glycine + H2O (R09099, EC 2.1.2.1). Catalysed by glycine hydroxymethyltransferase: PLICBS_005377, PLICBS_010263.
  2-Phospho-D-glycerate <=> 3-Phospho-D-glycerate (R01518, EC 5.4.2.11, 5.4.2.12). Catalysed by 2,3-bisphosphoglycerate-independent phosphoglycerate mutase: PLICBS_005528 (28884261); 2,3-bisphosphoglycerate-dependent phosphoglycerate mutase: PLICBS_007964 (28889612).
  alpha-D-Glucose 6-phosphate <=> beta-D-Fructose 6-phosphate (R02740, EC 5.3.1.9). Catalysed by glucose-6-phosphate isomerase: PLICBS_000340.
  Phenylacetic acid <=> 2-Hydroxyphenylacetate. Phenylacetic acid + [Reduced NADPH---hemoprotein reductase] + Oxygen <=> 2-Hydroxyphenylacetate + [Oxidized NADPH---hemoprotein reductase] + H2O (R05487, EC 1.14.14.54). Catalysed by phenylacetate 2-hydroxylase: PLICBS_000012 (28892470), PLICBS_006516 (28893318).
  Homogentisate <=> 4-Maleylacetoacetate. Homogentisate + Oxygen <=> 4-Maleylacetoacetate (R02519, EC 1.13.11.5). Catalysed by homogentisate 1,2-dioxygenase: PLICBS_001645 (28882318), PLICBS_005977 (28884765).
  4-Maleylacetoacetate <=> 4-Fumarylacetoacetate (R03181, EC 5.2.1.2). Catalysed by maleylacetoacetate isomerase: PLICBS_010515 (28891406).
  2,5-Dihydroxybenzoate <=> Maleylpyruvate. 2,5-Dihydroxybenzoate + Oxygen <=> Maleylpyruvate (R02656, EC 1.13.11.4). Catalysed by gentisate 1,2-dioxygenase: PLICBS_009125 (28888689).
  3-Fumarylpyruvate <=> Fumarate + Pyruvate. 3-Fumarylpyruvate + H2O <=> Fumarate + Pyruvate (R01085, EC 3.7.1.5). Catalysed by acylpyruvate hydrolase: PLICBS_002632 (28887376).
  Benzoate <=> 4-Hydroxybenzoate. Benzoate + [Reduced NADPH---hemoprotein reductase] + Oxygen <=> 4-Hydroxybenzoate + [Oxidized NADPH---hemoprotein reductase] + H2O (R01295, EC 1.14.14.92). Catalysed by benzoate 4-monooxygenase: PLICBS_007555 (28886044).
  4-Hydroxybenzoate <=> Phenol. 4-Hydroxybenzoate <=> Phenol + CO2 (R01238, EC 4.1.1.61). Catalysed by flavin prenyltransferase: PLICBS_007771 (28886287).
  Phenol <=> Catechol. Phenol + Oxygen + NADPH + H+ <=> Catechol + NADP+ + H2O (R00815, EC 1.14.13.7). Catalysed by phenol 2-monooxygenase (NADPH): PLICBS_002474 (28887202).
  Formate <=> CO2. Formate + NAD+ <=> H+ + CO2 + NADH (R00519, EC 1.17.1.9). Catalysed by formate dehydrogenase: PLICBS_009578 (28890237).
  2,3-Dihydroxybenzoate <=> Catechol. 2,3-Dihydroxybenzoate <=> Catechol + CO2 (R00821, EC 4.1.1.46). Catalysed by 2,3-dihydroxybenzoate decarboxylase: PLICBS_005420 (28884148).
  Formaldehyde <=> S-(Hydroxymethyl)glutathione. Glutathione + Formaldehyde <=> S-(Hydroxymethyl)glutathione (R06982, EC 4.4.1.22). Catalysed by S-(hydroxymethyl)glutathione synthase: PLICBS_005446 (28884178).
  S-(Hydroxymethyl)glutathione <=> S-Formylglutathione. S-(Hydroxymethyl)glutathione + NAD+ <=> S-Formylglutathione + NADH + H+ (R06983, EC 1.1.1.284). Catalysed by S-(hydroxymethyl)glutathione dehydrogenase / alcohol dehydrogenase: PLICBS_004867 (28890801).
  S-Formylglutathione <=> Formate. S-Formylglutathione + H2O <=> Formate + Glutathione (R00527, EC 3.1.2.12). Catalysed by S-formylglutathione hydrolase: PLICBS_003128 (28887913).
  5-Methyltetrahydrofolate <=> 5,10-Methylenetetrahydrofolate. 5-Methyltetrahydrofolate + NADP+ <=> 5,10-Methylenetetrahydrofolate + NADPH + H+ (R01224, EC 1.5.1.53). Catalysed by methylenetetrahydrofolate reductase (NADPH): PLICBS_001097 (28882876), PLICBS_008653 (28889940).
  3-Cresol <=> 2,3-Dihydroxytoluene. 3-Cresol + Oxygen + NADPH + H+ <=> 2,3-Dihydroxytoluene + NADP+ + H2O (R03566, EC 1.14.13.7). Catalysed by phenol 2-monooxygenase (NADPH): PLICBS_002474.
  D-Gluconic acid <=> 6-Phospho-D-gluconate. ATP + D-Gluconic acid <=> ADP + 6-Phospho-D-gluconate (R01737, EC 2.7.1.12). Catalysed by gluconokinase: PLICBS_007296 (28885776).
  2-Dehydro-3-deoxy-D-gluconate <=> (4S)-4,6-Dihydroxy-2,5-dioxohexanoate. 2-Dehydro-3-deoxy-D-gluconate + NAD+ <=> (4S)-4,6-Dihydroxy-2,5-dioxohexanoate + NADH + H+ (R01542, EC 1.1.1.127). Catalysed by 2-dehydro-3-deoxy-D-gluconate 5-dehydrogenase: PLICBS_006354 (28893613).
  L-Aspartate 4-semialdehyde <=> (2S,4S)-4-Hydroxy-2,3,4,5-tetrahydrodipicolinate. L-Aspartate 4-semialdehyde + Pyruvate <=> (2S,4S)-4-Hydroxy-2,3,4,5-tetrahydrodipicolinate + H2O (R10147, EC 4.3.3.7). Catalysed by 4-hydroxy-tetrahydrodipicolinate synthase: PLICBS_008048 (28889515).
  Xanthine <=> Urate. Xanthine + NAD+ + H2O <=> Urate + NADH + H+ (R02103, EC 1.17.1.4). Catalysed by xanthine dehydrogenase/oxidase: PLICBS_008129 (28889433).
  Urate <=> 5-Hydroxyisourate. Urate + Oxygen + H2O <=> 5-Hydroxyisourate + Hydrogen peroxide (R02106, EC 1.7.3.3). Catalysed by urate oxidase: PLICBS_005750 (28884496).
  5-Hydroxyisourate <=> 5-Hydroxy-2-oxo-4-ureido-2,5-dihydro-1H-imidazole-5-carboxylate. 5-Hydroxyisourate + H2O <=> 5-Hydroxy-2-oxo-4-ureido-2,5-dihydro-1H-imidazole-5-carboxylate (R06601, EC 3.5.2.17). Catalysed by 5-hydroxyisourate hydrolase: PLICBS_010392 (28893897).
  (S)-Allantoin <=> Allantoate. (S)-Allantoin + H2O <=> Allantoate (R02425, EC 3.5.2.5). Catalysed by allantoinase: PLICBS_005462 (28884194).
  Allantoate <=> (S)-Ureidoglycolate + Urea. Allantoate + H2O <=> (S)-Ureidoglycolate + Urea (R02422, EC 3.5.3.4). Catalysed by allantoicase: PLICBS_001691 (28882269), PLICBS_008527 (28888992).
  Urea <=> Cyanamide. Urea <=> Cyanamide + H2O (R00778, EC 4.2.1.69). Catalysed by cyanamide hydratase: PLICBS_005261 (90642998).
  Urea <=> HCO3- + Ammonia. Urea + 2 H2O <=> HCO3- + 2 Ammonia (R13420, EC 3.5.1.5). Catalysed by urease: PLICBS_004357 (28891961).
  Ammonia <=> L-Glutamine. ATP + L-Glutamate + Ammonia <=> ADP + Orthophosphate + L-Glutamine (R00253, EC 6.3.1.2). Catalysed by glutamine synthetase: PLICBS_003542 (28888339), PLICBS_010375 (28891563).
  1,3,7-Trimethyluric acid <=> 3,6,8-Trimethylallantoin. 1,3,7-Trimethyluric acid + Oxygen + 2 H2O <=> 3,6,8-Trimethylallantoin + CO2 + Hydrogen peroxide (R07981, EC 1.7.3.3). Catalysed by urate oxidase: PLICBS_005750.
  Acrylic acid <=> Acrylamide. Acrylic acid + Ammonia <=> Acrylamide + H2O (R05551, EC 3.5.1.4). Catalysed by amidase: PLICBS_005350 (28884075), PLICBS_006338 (28885168), PLICBS_007880 (28886409), PLICBS_002121 (28886800), PLICBS_002194 (28886875), PLICBS_008052 (28889512), PLICBS_008861 (28889712), PLICBS_005159 (28890480), PLICBS_004065 (28891775), PLICBS_003962 (28891875), PLICBS_000014 (28892467), PLICBS_006667 (28892697), PLICBS_009044 (28892881), PLICBS_000005 (90642448), PLICBS_008878 (90643376).
  Sulfate <=> Adenylyl sulfate. ADP + Sulfate <=> Orthophosphate + Adenylyl sulfate (R00530, EC 2.7.7.5). Catalysed by sulfate adenylyltransferase (ADP) / ATP adenylyltransferase: PLICBS_003278 (28888066).
  3'-Phosphoadenylyl sulfate <=> Adenylyl sulfate. 3'-Phosphoadenylyl sulfate + H2O <=> Adenylyl sulfate + Orthophosphate (R00508, EC 3.1.3.7). Catalysed by 3'(2'), 5'-bisphosphate nucleotidase: PLICBS_007643 (28886148), PLICBS_002675 (28887427), PLICBS_007998 (28889576).
  Sulfite <=> Sulfate. Sulfite + Oxygen + H2O <=> Sulfate + Hydrogen peroxide (R00533, EC 1.8.3.1). Catalysed by sulfite oxidase: PLICBS_000218 (28883852), PLICBS_008790 (28889786).
  O-Succinyl-L-homoserine + Hydrogen sulfide <=> L-Homocysteine + Succinate (R01288, EC 2.5.1.48). Catalysed by cystathionine gamma-synthase: PLICBS_005686 (28884430), PLICBS_008347 (28889186), PLICBS_004055 (28891783), PLICBS_006455 (28892515).
  Hydrogen sulfide <=> S-Sulfanylglutathione. Hydrogen sulfide + Glutathione + Quinone <=> S-Sulfanylglutathione + Hydroquinone (R11929, EC 1.8.5.8). Catalysed by eukaryotic sulfide quinone oxidoreductase: PLICBS_001761 (28882190).
  Methanol <=> Formaldehyde. Methanol + Oxygen <=> Formaldehyde + Hydrogen peroxide (R00608, EC 1.1.3.13). Catalysed by alcohol oxidase: PLICBS_008811 (28889765), PLICBS_000017 (28892463).
  Nitric oxide <=> Nitrous oxide. 2 Nitric oxide + NADH + H+ <=> Nitrous oxide + NAD+ + H2O (R02492, EC 1.7.1.14). Catalysed by fungal nitric oxide reductase: PLICBS_003292 (28888079).
  Nitric oxide <=> Nitrous oxide. 2 Nitric oxide + NADPH + H+ <=> Nitrous oxide + NADP+ + H2O (R09446, EC 1.7.1.14). Catalysed by fungal nitric oxide reductase: PLICBS_003292.
  Nitric oxide <=> Nitrous oxide. Nitric oxide + Azide <=> Nitrous oxide + Nitrogen (R09808, EC 1.7.1.14). Catalysed by fungal nitric oxide reductase: PLICBS_003292.
  Nitric oxide <=> Nitrous oxide. Nitric oxide + Ammonia <=> Nitrous oxide + H2O (R09809, EC 1.7.1.14). Catalysed by fungal nitric oxide reductase: PLICBS_003292.
  Thiosulfate <=> Sulfite. Thiosulfate + Cyanide ion <=> Sulfite + Thiocyanate (R01931, EC 2.8.1.1). Catalysed by thiosulfate/3-mercaptopyruvate sulfurtransferase: PLICBS_004571 (28891117).
  D-Glucose 1-phosphate <=> UDP-glucose. UTP + D-Glucose 1-phosphate <=> Diphosphate + UDP-glucose (R00289, EC 2.7.7.9). Catalysed by UTP--glucose-1-phosphate uridylyltransferase: PLICBS_002439 (28887161).
  UDP-glucose <=> UDP-glucuronate. UDP-glucose + H2O + 2 NAD+ <=> UDP-glucuronate + 2 NADH + 2 H+ (R00286, EC 1.1.1.22). Catalysed by UDPglucose 6-dehydrogenase: PLICBS_004776 (28890895).
  O-Phospho-L-serine <=> L-Serine. O-Phospho-L-serine + H2O <=> L-Serine + Orthophosphate (R00582, EC 3.1.3.3). Catalysed by phosphoserine phosphatase: PLICBS_003347 (28888136).
  (R)-Lactate <=> Pyruvate. (R)-Lactate + NAD+ <=> Pyruvate + NADH + H+ (R00704, EC 1.1.1.28). Catalysed by D-lactate dehydrogenase: PLICBS_000308 (28883754).
  Ethanol <=> Acetaldehyde. Ethanol + NADP+ <=> Acetaldehyde + NADPH + H+ (R00746, EC 1.1.1.2). Catalysed by alcohol dehydrogenase (NADP+): PLICBS_003272 (28888060), PLICBS_008179 (28889378), PLICBS_008939 (28892809), PLICBS_009080 (28892916).
  Ethanol <=> Acetaldehyde. Ethanol + NAD+ <=> Acetaldehyde + NADH + H+ (R00754, EC 1.1.1.1). Catalysed by S-(hydroxymethyl)glutathione dehydrogenase / alcohol dehydrogenase: PLICBS_004867; alcohol dehydrogenase, propanol-preferring: PLICBS_009275 (28888853), PLICBS_006587 (28892611), PLICBS_004125 (28893462).
  D-Fructose 1-phosphate <=> Glycerone phosphate. D-Fructose 1-phosphate <=> Glycerone phosphate + D-Glyceraldehyde (R02568, EC 4.1.2.13). Catalysed by fructose-bisphosphate aldolase, class II: PLICBS_006872.
  alpha-D-Glucose <=> beta-D-Glucose (R01602, EC 5.1.3.3). Catalysed by aldose 1-epimerase: PLICBS_005534 (28884267), PLICBS_008312 (28889228).
  D-Glucono-1,5-lactone <=> D-Gluconic acid. D-Glucono-1,5-lactone + H2O <=> D-Gluconic acid (R01519, EC 3.1.1.17). Catalysed by gluconolactonase: PLICBS_001820 (28886466).
  beta-D-Glucose <=> beta-D-Glucose 6-phosphate. ATP + beta-D-Glucose <=> ADP + beta-D-Glucose 6-phosphate (R01600, EC 2.7.1.1). Catalysed by hexokinase: PLICBS_001616 (28882347), PLICBS_006086 (28884888), PLICBS_002458 (28887185), PLICBS_006402 (28892572).
  alpha-D-Glucose <=> alpha-D-Glucose 6-phosphate. ATP + alpha-D-Glucose <=> ADP + alpha-D-Glucose 6-phosphate (R01786, EC 2.7.1.1). Catalysed by hexokinase: PLICBS_001616, PLICBS_006086, PLICBS_002458, PLICBS_006402.
  D-Glucose 1-phosphate <=> alpha-D-Glucose 6-phosphate (R00959, EC 5.4.2.2). Catalysed by phosphoglucomutase: PLICBS_002579 (28887319).
  myo-Inositol <=> 2,4,6/3,5-Pentahydroxycyclohexanone. myo-Inositol + NAD+ <=> 2,4,6/3,5-Pentahydroxycyclohexanone + NADH + H+ (R01183, EC 1.1.1.18). Catalysed by myo-inositol 2-dehydrogenase / D-chiro-inositol 1-dehydrogenase: PLICBS_005857 (28884632), PLICBS_003941 (28893033).
  Pyridoxine <=> Pyridoxal. Pyridoxine + NADP+ <=> Pyridoxal + NADPH + H+ (R01708, EC 1.1.1.65). Catalysed by pyridoxine 4-dehydrogenase: PLICBS_010232 (28891725).
  Pyridoxamine <=> Pyridoxal. Pyridoxamine + H2O + Oxygen <=> Pyridoxal + Ammonia + Hydrogen peroxide (R01710, EC 1.4.3.5). Catalysed by pyridoxamine 5'-phosphate oxidase: PLICBS_001120 (28882854).
  Pyridoxine <=> Pyridoxal. Pyridoxine + Oxygen <=> Pyridoxal + Hydrogen peroxide (R01711, EC 1.4.3.5). Catalysed by pyridoxamine 5'-phosphate oxidase: PLICBS_001120.
  L-Homoserine <=> O-Phospho-L-homoserine. ATP + L-Homoserine <=> ADP + O-Phospho-L-homoserine (R01771, EC 2.7.1.39). Catalysed by homoserine kinase: PLICBS_002005 (28886673).
  O-Phospho-L-homoserine <=> L-Threonine. O-Phospho-L-homoserine + H2O <=> L-Threonine + Orthophosphate (R01466, EC 4.2.3.1). Catalysed by threonine synthase: PLICBS_008623 (28888890).
  L-Threonine <=> Glycine. L-Threonine <=> Glycine + Acetaldehyde (R00751, EC 4.1.2.48). Catalysed by threonine aldolase: PLICBS_000499 (28883540), PLICBS_004766 (28890906), PLICBS_003980 (28891857), PLICBS_004062 (90642833).
  L-Homoserine <=> L-Aspartate 4-semialdehyde. L-Homoserine + NAD+ <=> L-Aspartate 4-semialdehyde + NADH + H+ (R01773, EC 1.1.1.3). Catalysed by homoserine dehydrogenase: PLICBS_007687 (28886198).
  L-Homoserine <=> L-Aspartate 4-semialdehyde. L-Homoserine + NADP+ <=> L-Aspartate 4-semialdehyde + NADPH + H+ (R01775, EC 1.1.1.3). Catalysed by homoserine dehydrogenase: PLICBS_007687.
  L-Homoserine <=> O-Succinyl-L-homoserine. Succinyl-CoA + L-Homoserine <=> CoA + O-Succinyl-L-homoserine (R01777, EC 2.3.1.46). Catalysed by homoserine O-acetyltransferase/O-succinyltransferase: PLICBS_000458 (28883595), PLICBS_006651 (28892680).
  Pectate <=> Digalacturonate. Pectate + H2O <=> Digalacturonate + Pectate (R02360, EC 3.2.1.15). Catalysed by polygalacturonase: PLICBS_000614 (28883410), PLICBS_008973 (28892771), PLICBS_010625 (90643633).
  L-Rhamnofuranose <=> L-Rhamnono-1,4-lactone. L-Rhamnofuranose + NAD+ <=> L-Rhamnono-1,4-lactone + NADH + H+ (R03942, EC 1.1.1.173). Catalysed by L-rhamnose 1-dehydrogenase: PLICBS_010274 (28891680).
  L-Rhamnono-1,4-lactone <=> L-Rhamnonate. L-Rhamnono-1,4-lactone + H2O <=> L-Rhamnonate (R03772, EC 3.1.1.65). Catalysed by L-rhamnono-1,4-lactonase: PLICBS_004960 (28890697).
  L-Rhamnonate <=> 2-Dehydro-3-deoxy-L-rhamnonate. L-Rhamnonate <=> 2-Dehydro-3-deoxy-L-rhamnonate + H2O (R03774, EC 4.2.1.90). Catalysed by L-rhamnonate dehydratase: PLICBS_010275 (28891678).
  2-Dehydro-3-deoxy-L-rhamnonate <=> (S)-Lactaldehyde. 2-Dehydro-3-deoxy-L-rhamnonate <=> (S)-Lactaldehyde + Pyruvate (R02261, EC 4.1.2.53). Catalysed by 2-keto-3-deoxy-L-rhamnonate aldolase: PLICBS_002006 (28886674).
  3-Hydroxyphenylacetate <=> Homogentisate. 3-Hydroxyphenylacetate + Oxygen + NADPH + H+ <=> Homogentisate + NADP+ + H2O (R02517, EC 1.14.13.63). Catalysed by 3-hydroxyphenylacetate 6-hydroxylase: PLICBS_002225 (28886906).
  epsilon-Caprolactone <=> 6-Hydroxyhexanoic acid. epsilon-Caprolactone + H2O <=> 6-Hydroxyhexanoic acid (R03751, EC 3.1.1.17). Catalysed by gluconolactonase: PLICBS_001820.
  6-Hydroxyhexanoic acid <=> Adipate semialdehyde. 6-Hydroxyhexanoic acid + NADP+ <=> Adipate semialdehyde + NADPH + H+ (R05231, EC 1.1.1.2). Catalysed by alcohol dehydrogenase (NADP+): PLICBS_003272, PLICBS_008179, PLICBS_008939, PLICBS_009080.
  4-Nitrophenyl phosphate <=> 4-Nitrophenol. 4-Nitrophenyl phosphate + H2O <=> 4-Nitrophenol + Orthophosphate (R03024, EC 3.1.3.41). Catalysed by 4-nitrophenyl phosphatase: PLICBS_003085 (28887860).
  3-Carboxy-2,5-dihydro-5-oxofuran-2-acetate <=> 3-Carboxy-cis,cis-muconate (R03308, EC 5.5.1.5). Catalysed by carboxy-cis,cis-muconate cyclase: PLICBS_007595 (28886093).
  2-Carboxy-2,5-dihydro-5-oxofuran-2-acetate <=> 2-Oxo-2,3-dihydrofuran-5-acetate. 2-Carboxy-2,5-dihydro-5-oxofuran-2-acetate <=> 2-Oxo-2,3-dihydrofuran-5-acetate + CO2 (R03470, EC 4.1.1.44). Catalysed by 4-carboxymuconolactone decarboxylase: PLICBS_009936 (28892316).
  D-Allose 6-phosphate <=> D-Allulose 6-phosphate (R09030, EC 5.3.1.6). Catalysed by ribose 5-phosphate isomerase B: PLICBS_010467.
  3-Hydroxy-3-(4-methylpent-3-en-1-yl)glutaryl-CoA <=> 7-Methyl-3-oxo-6-octenoyl-CoA. 3-Hydroxy-3-(4-methylpent-3-en-1-yl)glutaryl-CoA <=> 7-Methyl-3-oxo-6-octenoyl-CoA + Acetate (R08090, EC 4.1.3.4). Catalysed by hydroxymethylglutaryl-CoA lyase: PLICBS_008314 (90643321).
  3-Hydroxy-5-methylhex-4-enoyl-CoA <=> 5-Methyl-3-oxo-4-hexenoyl-CoA. 3-Hydroxy-5-methylhex-4-enoyl-CoA + NAD+ <=> 5-Methyl-3-oxo-4-hexenoyl-CoA + NADH + H+ (R08094, EC 1.1.1.35). Catalysed by 3-hydroxyacyl-CoA dehydrogenase: PLICBS_003887, PLICBS_000073.
  Protoanemonin <=> cis-Acetylacrylate. Protoanemonin + H2O <=> cis-Acetylacrylate (R05510, EC 3.1.1.45). Catalysed by carboxymethylenebutenolidase: PLICBS_008348 (28889185), PLICBS_008789 (28889788).
  cis-4-Carboxymethylenebut-2-en-4-olide <=> 2-Maleylacetate. cis-4-Carboxymethylenebut-2-en-4-olide + H2O <=> 2-Maleylacetate (R03893, EC 3.1.1.45). Catalysed by carboxymethylenebutenolidase: PLICBS_008348, PLICBS_008789.
  Parathion <=> Paraoxon. Parathion + [Reduced NADPH---hemoprotein reductase] + Oxygen <=> Paraoxon + [Oxidized NADPH---hemoprotein reductase] + Sulfur + H2O (R05259, EC 1.14.14.1). Catalysed by cytochrome P450 / NADPH-cytochrome P450 reductase: PLICBS_001154 (28882816), PLICBS_006554 (90643132).
  Chloroacetaldehyde <=> Chloroacetic acid. Chloroacetaldehyde + NAD+ + H2O <=> Chloroacetic acid + NADH + H+ (R05286, EC 1.2.1.3). Catalysed by aldehyde dehydrogenase (NAD+): PLICBS_002222, PLICBS_003747, PLICBS_008269, PLICBS_008803, PLICBS_004725, PLICBS_000001, PLICBS_007481.
  Chloroacetic acid <=> Glycolate. Chloroacetic acid + H2O <=> Glycolate + Hydrochloric acid (R05287, EC 3.8.1.2). Catalysed by 2-haloacid dehalogenase: PLICBS_005355 (28884079), PLICBS_004980 (28890668).
  trans-3-Chloro-2-propene-1-ol <=> trans-3-Chloroallyl aldehyde. trans-3-Chloro-2-propene-1-ol + NAD+ <=> trans-3-Chloroallyl aldehyde + NADH + H+ (R05233, EC 1.1.1.1). Catalysed by S-(hydroxymethyl)glutathione dehydrogenase / alcohol dehydrogenase: PLICBS_004867; alcohol dehydrogenase, propanol-preferring: PLICBS_009275, PLICBS_006587, PLICBS_004125.
  trans-3-Chloroallyl aldehyde <=> trans-3-Chloroacrylic acid. trans-3-Chloroallyl aldehyde + H2O <=> trans-3-Chloroacrylic acid + 2 H+ (R05237, EC 1.2.1.3). Catalysed by aldehyde dehydrogenase (NAD+): PLICBS_002222, PLICBS_003747, PLICBS_008269, PLICBS_008803, PLICBS_004725, PLICBS_000001, PLICBS_007481.
  cis-3-Chloro-2-propene-1-ol <=> cis-3-Chloroallyl aldehyde. cis-3-Chloro-2-propene-1-ol + NAD+ <=> cis-3-Chloroallyl aldehyde + NADH + H+ (R05234, EC 1.1.1.1). Catalysed by S-(hydroxymethyl)glutathione dehydrogenase / alcohol dehydrogenase: PLICBS_004867; alcohol dehydrogenase, propanol-preferring: PLICBS_009275, PLICBS_006587, PLICBS_004125.
  cis-3-Chloroallyl aldehyde <=> cis-3-Chloroacrylic acid. cis-3-Chloroallyl aldehyde + H2O <=> cis-3-Chloroacrylic acid + 2 H+ (R05238, EC 1.2.1.3). Catalysed by aldehyde dehydrogenase (NAD+): PLICBS_002222, PLICBS_003747, PLICBS_008269, PLICBS_008803, PLICBS_004725, PLICBS_000001, PLICBS_007481.
  2,4-Dichlorophenoxyacetate <=> 2,4-Dichlorophenol. 2,4-Dichlorophenoxyacetate + 2-Oxoglutarate + Oxygen <=> 2,4-Dichlorophenol + Glyoxylate + Succinate + CO2 (R05419, EC 1.14.11.-). Catalysed by 2,4-dichlorophenoxyacetate dioxygenase: PLICBS_000159 (28892382).
  4-Chlorophenoxyacetate <=> 4-Chlorophenol. 4-Chlorophenoxyacetate + 2-Oxoglutarate + Oxygen <=> 4-Chlorophenol + Glyoxylate + Succinate + CO2 (R05493, EC 1.14.11.-). Catalysed by 2,4-dichlorophenoxyacetate dioxygenase: PLICBS_000159.
  4-Chlorocatechol <=> 3-Chloro-cis,cis-muconate. 4-Chlorocatechol + Oxygen <=> 3-Chloro-cis,cis-muconate (R04258, EC 1.13.11.1). Catalysed by catechol 1,2-dioxygenase: PLICBS_005424, PLICBS_007596.
  cis-2-Chloro-4-carboxymethylenebut-2-en-1,4-olide <=> 2-Chloromaleylacetate. cis-2-Chloro-4-carboxymethylenebut-2-en-1,4-olide + H2O <=> 2-Chloromaleylacetate (R05511, EC 3.1.1.45). Catalysed by carboxymethylenebutenolidase: PLICBS_008348, PLICBS_008789.
  trans-4-Carboxymethylenebut-2-en-4-olide <=> 2-Maleylacetate. trans-4-Carboxymethylenebut-2-en-4-olide + H2O <=> 2-Maleylacetate (R06838, EC 3.1.1.45). Catalysed by carboxymethylenebutenolidase: PLICBS_008348, PLICBS_008789.
  Urea-1-carboxylate <=> CO2. Urea-1-carboxylate + H2O <=> 2 CO2 + 2 Ammonia (R00005, EC 3.5.1.54). Catalysed by urea carboxylase / allophanate hydrolase: PLICBS_005409 (28884138).
  2,5-Dichloro-carboxymethylenebut-2-en-4-olide <=> 2,5-Dichloro-4-oxohex-2-enedioate. 2,5-Dichloro-carboxymethylenebut-2-en-4-olide + H2O <=> 2,5-Dichloro-4-oxohex-2-enedioate (R06835, EC 3.1.1.45). Catalysed by carboxymethylenebutenolidase: PLICBS_008348, PLICBS_008789.
  1-Hydroxymethylnaphthalene <=> 1-Naphthaldehyde. 1-Hydroxymethylnaphthalene + NAD+ <=> 1-Naphthaldehyde + NADH + H+ (R06917, EC 1.1.1.1). Catalysed by S-(hydroxymethyl)glutathione dehydrogenase / alcohol dehydrogenase: PLICBS_004867; alcohol dehydrogenase, propanol-preferring: PLICBS_009275, PLICBS_006587, PLICBS_004125.
  (2-Naphthyl)methanol <=> 2-Naphthaldehyde. (2-Naphthyl)methanol + NAD+ <=> 2-Naphthaldehyde + NADH + H+ (R06927, EC 1.1.1.1). Catalysed by S-(hydroxymethyl)glutathione dehydrogenase / alcohol dehydrogenase: PLICBS_004867; alcohol dehydrogenase, propanol-preferring: PLICBS_009275, PLICBS_006587, PLICBS_004125.
  2-Phenylacetamide <=> Phenylacetic acid. 2-Phenylacetamide + H2O <=> Phenylacetic acid + Ammonia (R02540, EC 3.5.1.4). Catalysed by amidase: PLICBS_005350, PLICBS_006338, PLICBS_007880, PLICBS_002121, PLICBS_002194, PLICBS_008052, PLICBS_008861, PLICBS_005159, PLICBS_004065, PLICBS_003962, PLICBS_000014, PLICBS_006667, PLICBS_009044, PLICBS_000005, PLICBS_008878.
  Phenylacetonitrile <=> Phenylacetic acid. Phenylacetonitrile + 2 H2O <=> Phenylacetic acid + Ammonia (R07855, EC 3.5.5.1). Catalysed by nitrilase: PLICBS_008005 (28889570).
  Benzonitrile <=> Benzoate. Benzonitrile + 2 H2O <=> Benzoate + Ammonia (R05591, EC 3.5.5.1). Catalysed by nitrilase: PLICBS_008005.
  Benzamide <=> Benzoate. Benzamide + H2O <=> Benzoate + Ammonia (R05590, EC 3.5.1.4). Catalysed by amidase: PLICBS_005350, PLICBS_006338, PLICBS_007880, PLICBS_002121, PLICBS_002194, PLICBS_008052, PLICBS_008861, PLICBS_005159, PLICBS_004065, PLICBS_003962, PLICBS_000014, PLICBS_006667, PLICBS_009044, PLICBS_000005, PLICBS_008878.
  3-Fluorocatechol <=> 2-Fluoro-cis,cis-muconate. 3-Fluorocatechol + Oxygen <=> 2-Fluoro-cis,cis-muconate (R08114, EC 1.13.11.1). Catalysed by catechol 1,2-dioxygenase: PLICBS_005424, PLICBS_007596.
  5-Fluoromuconolactone <=> 2-Maleylacetate. 5-Fluoromuconolactone + H2O <=> 2-Maleylacetate + Hydrofluoric acid (R08120, EC 3.1.1.45). Catalysed by carboxymethylenebutenolidase: PLICBS_008348, PLICBS_008789.
  4-Fluorocatechol <=> 3-Fluoro-cis,cis-muconate. 4-Fluorocatechol + Oxygen <=> 3-Fluoro-cis,cis-muconate (R08115, EC 1.13.11.1). Catalysed by catechol 1,2-dioxygenase: PLICBS_005424, PLICBS_007596.
  4-Fluoromuconolactone <=> 2-Maleylacetate. 4-Fluoromuconolactone + H2O <=> 2-Maleylacetate + Hydrofluoric acid (R08121, EC 3.1.1.45). Catalysed by carboxymethylenebutenolidase: PLICBS_008348, PLICBS_008789.
  Tetrachlorocatechol <=> Tetrachloro-cis,cis-muconate. Tetrachlorocatechol + Oxygen <=> Tetrachloro-cis,cis-muconate (R09134, EC 1.13.11.1). Catalysed by catechol 1,2-dioxygenase: PLICBS_005424, PLICBS_007596.
  2,3,5-Trichlorodienelactone <=> 2,3,5-Trichloromaleylacetate. 2,3,5-Trichlorodienelactone + H2O <=> 2,3,5-Trichloromaleylacetate (R09136, EC 3.1.1.45). Catalysed by carboxymethylenebutenolidase: PLICBS_008348, PLICBS_008789.
  3-Chloro-2-methyldienelactone <=> 3-Chloro-2-methylmaleylacetate. 3-Chloro-2-methyldienelactone + H2O <=> 3-Chloro-2-methylmaleylacetate (R09220, EC 3.1.1.45). Catalysed by carboxymethylenebutenolidase: PLICBS_008348, PLICBS_008789.
  2-Chloro-5-methyl-cis-dienelactone <=> 2-Chloro-5-methylmaleylacetate. 2-Chloro-5-methyl-cis-dienelactone + H2O <=> 2-Chloro-5-methylmaleylacetate (R09222, EC 3.1.1.45). Catalysed by carboxymethylenebutenolidase: PLICBS_008348, PLICBS_008789.
  (R)-Lactate <=> Methylglyoxal. (R)-Lactate <=> Methylglyoxal + H2O (R09796, EC 4.2.1.130). Catalysed by D-lactate dehydratase: PLICBS_000375 (28883683).
  1D-chiro-Inositol <=> 1-Keto-D-chiro-inositol. 1D-chiro-Inositol + NAD+ <=> 1-Keto-D-chiro-inositol + NADH + H+ (R09951, EC 1.1.1.369). Catalysed by myo-inositol 2-dehydrogenase / D-chiro-inositol 1-dehydrogenase: PLICBS_005857, PLICBS_003941.
  L-Rhamnose <=> L-Rhamnono-1,4-lactone. L-Rhamnose + NADP+ <=> L-Rhamnono-1,4-lactone + NADPH + H+ (R10788, EC 1.1.1.377, 1.1.1.378). Catalysed by L-rhamnose 1-dehydrogenase: PLICBS_010274.
  L-Rhamnose <=> L-Rhamnono-1,4-lactone. L-Rhamnose + NAD+ <=> L-Rhamnono-1,4-lactone + NADH + H+ (R10995, EC 1.1.1.378). Catalysed by L-rhamnose 1-dehydrogenase: PLICBS_010274.
  Guanidine <=> Carboxyguanidine. ATP + Guanidine + HCO3- <=> ADP + Orthophosphate + Carboxyguanidine (R13626, EC 6.3.4.26). Catalysed by urea/guanidine carboxylase: PLICBS_005352 (28884076).

## Other genes on the map
  PLICBS_009338 (28890001): uncharacterized protein [K01796; EC 5.1.99.4]

## Modules complete in this genome
  Formaldehyde assimilation, xylulose monophosphate pathway (M00344)
  Pentose phosphate pathway (Pentose phosphate cycle) (M00004)
  Pentose phosphate pathway, oxidative phase, glucose-6P => ribulose-5P (M00006)
  Pentose phosphate pathway, non-oxidative phase, fructose-6P => ribose-5P (M00007)
  Galacturonate degradation, fungi, galacturonate => glycerol (M00630)
  Assimilatory nitrate reduction, nitrate => ammonia (M00531)
